N-acetylneuraminate and N-acetylmannosamine degradation II in an organism or community that the file does not name
Subsystem of azospira_genomic (mishakula-group/community_sampling), a genome-scale metabolic model of an organism or community that the file does not name. It holds 3 reactions and 1 gene.
The model file names no subsystems; reactions are grouped by the subsystem or pathway that their identifiers have in BiGG, VMH, KEGG or MetaCyc, so a group may be only a fragment of its pathway.

reaction | equation | compartment | EC | gene rule | PMID
oryzae_ACGAM2E_oryzae_c: N-acetyl-D-glucosamine 2-epimerase | N-Acetyl-D-glucosamine0 [oryzae_c] + 0.01 oryzae_ACGAM2E_oryzae_c upper bound [fraction_reaction] <-> N-Acetyl-D-mannosamine0 [oryzae_c] + 0.01 oryzae_ACGAM2E_oryzae_c lower bound [fraction_reaction] | several | 5.1.3.8 | oryzae_NC_016616_1_627403_625586 | -
oryzae_rxn15161_oryzae_c0_oryzae_c: N-acetyl-D-glucosamine 2-epimerase | N-Acetyl-beta-D-glucosamine0 [oryzae_c] + 0.01 oryzae_rxn15161_oryzae_c0_oryzae_c upper bound [fraction_reaction] <-> N-Acetyl-D-mannosamine0 [oryzae_c] + 0.01 oryzae_rxn15161_oryzae_c0_oryzae_c lower bound [fraction_reaction] | several | 5.1.3.8 | oryzae_NC_016616_1_627403_625586 | -
oryzae_rxn06208_oryzae_c0_oryzae_c: N-Acyl-D-glucosamine 2-epimerase | N-Acyl-D-glucosamine0 [oryzae_c] + 0.01 oryzae_rxn06208_oryzae_c0_oryzae_c upper bound [fraction_reaction] <-> N-Acyl-D-mannosamine0 [oryzae_c] + 0.01 oryzae_rxn06208_oryzae_c0_oryzae_c lower bound [fraction_reaction] | several | 5.1.3.8 | oryzae_NC_016616_1_627403_625586 | -